Cardiolipin Biosynthesis CL(a-15:0/a-21:0/24:0/24:0) (SMP0423820)

Organism: Mus musculus
Category: Metabolite Pathway / Metabolic

Reactions among these elements
1. Dihydroxyacetone phosphate + NADH => Glycerol 3-phosphate + NAD; catalyst: Glycerol-3-phosphate dehydrogenase [NAD(+)], cytoplasmic (Gpd1)

Proteins
Glycerol-3-phosphate dehydrogenase [NAD(+)], cytoplasmic (Gpd1, P13707); Glycerol-3-phosphate dehydrogenase [NAD(+)], cytoplasmic (Gpd1, Q5DTS5); 1-Acyl-sn-glycerol-3-phosphate acyltransferase epsilon (Agpat5, Q9D1E8); 1-acyl-sn-glycerol-3-phosphate acyltransferase epsilon (Agpat5, Q8CGN6); Phosphatidate cytidylyltransferase 2 (Cds2, Q99L43); Phosphatidate cytidylyltransferase 2 (Cds2, Q6NSU1); CDP-diacylglycerol--glycerol-3-phosphate 3-phosphatidyltransferase, mitochondrial (Pgs1, Q8BHF7); CDP-diacylglycerol--glycerol-3-phosphate 3-phosphatidyltransferase, mitochondrial (Pgs1, Q8R4R7); Phosphatidylglycerophosphatase and protein-tyrosine phosphatase 1 (Ptpmt1, Q66GT5); Phosphatidylglycerophosphatase and protein-tyrosine phosphatase 1 (Ptpmt1, Q9D622); Glycerol-3-phosphate acyltransferase; Cardiolipin synthase

Genes in the diagram
Gpam, Crls1

Metabolites
Anteisoheneicosanoyl-CoA; Anteisopentadecanoyl-CoA; CDP-DG(24:0/24:0); CDP-DG(a-15:0/a-21:0); Coenzyme A; Cytidine monophosphate; Cytidine triphosphate; Dihydroxyacetone phosphate; Glycerol 3-phosphate; Hydrogen Ion; NAD; NADH; PG(16:0/16:0); Phosphate; Pyrophosphate; Water

Summary
Cardiolipin (CL) is an important component of the inner mitochondrial membrane where it constitutes about 20% of the total lipid composition. It is essential for the optimal function of numerous enzymes that are involved in mitochondrial energy metabolism (Wikipedia). Cardiolipin biosynthesis occurs mainly in the mitochondria, but there also exists an alternative synthesis route for CDP-diacylglycerol that takes place in the endoplasmic reticulum. This second route may supplement this pathway. All membrane-localized enzymes are coloured dark green in the image. First, dihydroxyacetone phosphate (or glycerone phosphate) from glycolysis is used by the cytosolic enzyme glycerol-3-phosphate dehydrogenase [NAD(+)] to synthesize sn-glycerol 3-phosphate. Second, the mitochondrial outer membrane enzyme glycerol-3-phosphate acyltransferase esterifies an acyl-group to the sn-1 position of sn-glycerol 3-phosphate to form 1-acyl-sn-glycerol 3-phosphate (lysophosphatidic acid or LPA). Third, the enzyme 1-acyl-sn-glycerol-3-phosphate acyltransferase converts LPA into phosphatidic acid (PA or 1,2-diacyl-sn-glycerol 3-phosphate) by esterifying an acyl-group to the sn-2 position of the glycerol backbone. PA is then transferred to the inner mitochondrial membrane to continue cardiolipin synthesis. Fourth, magnesium-dependent phosphatidate cytidylyltransferase catalyzes the conversion of PA into CDP-diacylglycerol. Fifth, CDP-diacylglycerol--glycerol-3-phosphate 3-phosphatidyltransferase synthesizes phosphatidylglycerophosphate (PGP). Sixth, phosphatidylglycerophosphatase and protein-tyrosine phosphatase dephosphorylates PGP to form phosphatidylglycerol (PG). Last, cardiolipin synthase catalyzes the synthesis of cardiolipin by transferring a phosphatidyl group from a second CDP-diacylglycerol to PG. It requires a divalent metal cation cofactor.

References
PMID 3027100, PMID 3755721, PMID 3015943, PMID 1721057, PMID 16682971, PMID 16141072